One subsystem of Model Exported from COBRA Toolbox (emilpaulitz/PCM), a genome-scale metabolic model of an organism or community that the file does not name: 6 reactions and 6 genes.

- Adenosine 5-triphosphate + H+, proton + Sulfate + 5.67206 prot_G00738 → Diphosphate, Pyrophosphate + Adenosine 5-phosphosulfate in the chloroplast. ATP sulfurylase (EC 2.7.7.4), encoded by ATKyr_1_3G32100.
- Adenosine 5-triphosphate + 3 H+, proton + Adenosine 5-phosphosulfate + 0.165483 prot_Q43295 → Adenosine 5-diphosphate + 3'-Phosphoadenylyl sulfate in the chloroplast. ATP:adenylylsulfate 3'-phosphotransferase (EC 2.7.1.25), encoded by At2g14750. Imported from aragem model, gpr from Uniprot
- Adenosine 5-triphosphate + 3 H+, proton + Adenosine 5-phosphosulfate + 0.17765 prot_O49196 → Adenosine 5-diphosphate + 3'-Phosphoadenylyl sulfate in the chloroplast. ATP:adenylylsulfate 3'-phosphotransferase (EC 2.7.1.25), encoded by At4g39940. Imported from aragem model, gpr from Uniprot
- Adenosine 5-triphosphate + 3 H+, proton + Adenosine 5-phosphosulfate + 0.18925 prot_Q84JF0 → Adenosine 5-diphosphate + 3'-Phosphoadenylyl sulfate in the chloroplast. ATP:adenylylsulfate 3'-phosphotransferase (EC 2.7.1.25), encoded by At5g67520. Imported from aragem model, gpr from Uniprot
- Adenosine 5-triphosphate + H+, proton + Sulfate + 5.74065 prot_G01069 → Diphosphate, Pyrophosphate + Adenosine 5-phosphosulfate in the chloroplast. ATP sulfurylase (EC 2.7.7.4), encoded by ATKyr_1_4G21940.
- Adenosine 5-triphosphate + H+, proton + Sulfate + 5.76619 prot_G01330 → Diphosphate, Pyrophosphate + Adenosine 5-phosphosulfate in the chloroplast. ATP sulfurylase (EC 2.7.7.4), encoded by ATKyr_1_5G43000.

Genes: ATKyr_1_3G32100, ATKyr_1_4G21940, ATKyr_1_5G43000, At2g14750, At4g39940, At5g67520

Subsystem: MetaCyc:sulfate activation for sulfonation